One subsystem of AGORA2 Pseudomonas aeruginosa ATCC 14886, a genome-scale metabolic model of Pseudomonas aeruginosa ATCC 14886, version 2.01: 11 reactions and 27 genes.
Reactions are grouped by the subsystem they have in other AGORA2 strains.

1. Alanine Racemase, EC 5.1.1.1
   L-alanine ⇌ D-alanine  (cytoplasm)
   Genes: 1163392.3.5464.peg or 1163392.3.5862.peg
   Rhea 20252; KEGG R00401; MetaNetX MNXR95693

2. D-alanine--D-alanine ligase (EC 6.3.2.4)
   2 D-alanine + ATP → ADP + D-Alanyl-D-alanine + H+ + phosphate  (cytoplasm)
   MetaNetX MNXR614

3. D-Amino acid dehydrogenase, EC 1.4.99.1
   D-alanine + FAD + H2O → FADH2 + Ammonium + Pyruvate  (cytoplasm)
   Genes: PABE171_RS29455 or WP_003098274.1
   MetaNetX MNXR82105

4. ala-L[c]:3-oxopropanoate aminotransferase, EC 2.6.1.18
   2-methyl-3-oxopropanoate + L-alanine ⇌ (S)-3-aminoisobutyric acid + Pyruvate  (cytoplasm)
   Genes: PABE171_RS00220 or PABE171_RS29500 or PABE171_RS26830 or PABE171_RS00650 or PABE171_RS01655
   MetaNetX MNXR6030

5. N-Acetyl-L-Aspartate Amidohydrolase, EC 3.5.1.15
   N-acetyl-L-aspartate(2-) + H2O → Acetate + L-aspartate  (cytoplasm)
   Genes: PABE171_RS27410
   MetaNetX MNXR101806

6. Argininosuccinate Synthase, EC 6.3.4.5
   L-aspartate + ATP + L-citrulline → AMP + N(omega)-(L-Arginino)succinate + H+ + Diphosphate  (cytoplasm)
   Genes: 1163392.3.1656_23.peg
   Rhea 10935; KEGG R01954; MetaNetX MNXR95949

7. Argininosuccinate Lyase, EC 4.3.2.1
   N(omega)-(L-Arginino)succinate ⇌ L-arginine + Fumarate  (cytoplasm)
   Genes: 1163392.3.1664_25.peg or 1163392.3.2951_25.peg or 1163392.3.5822_26.peg
   Rhea 24023; KEGG R01086; MetaNetX MNXR95948

8. Asparagine Synthase (Glutamine-Hydrolysing), EC 6.3.5.4
   L-aspartate + ATP + L-glutamine + H2O → AMP + L-asparagine + L-glutamate + H+ + Diphosphate  (cytoplasm)
   Genes: 1163392.3.1702_11.peg or 1163392.3.1912_11.peg or 1163392.3.193_11.peg or 1163392.3.1986_11.peg or 1163392.3.5537_11.peg
   Rhea 12231; KEGG R00578; MetaNetX MNXR96059

9. L-Asparagine Amidohydrolase / Cyanoamino Acid Metabolism / Nitrogen Metabolism Ec:3.5.1.1 Ec:3.5.1.38
   L-asparagine + H2O → L-aspartate + Ammonium  (cytoplasm)
   Genes: 1163392.3.3299_16.peg
   MetaNetX MNXR81754

10. L-aspartase, EC 4.3.1.1
   L-aspartate → Fumarate + Ammonium  (cytoplasm)
   Genes: PABE171_RS10990 or WP_003096822.1 or PABE171_RS19065
   Rhea 16604; KEGG R00490; MetaNetX MNXR96099

11. Aspartate Transaminase, EC 2.6.1.1
   2-Oxoglutarate + L-aspartate ⇌ L-glutamate + Oxaloacetate  (cytoplasm)
   Genes: 1163392.3.284.peg or 1163392.3.3652.peg or 1163392.3.820.peg or 1163392.3.882.peg
   Rhea 21827; KEGG R00355; MetaNetX MNXR96079

Subsystem: Alanine and aspartate metabolism